Alternate Carbon Metabolism in an organism or community that the file does not name
Subsystem of bin52_SPAdes_re-assembly_contigs.fa_assembly.RAST.mdl (vicru93/Community-scale-metabolic-modelling-in-AD), a genome-scale metabolic model of an organism or community that the file does not name. It holds 6 reactions and 12 genes.
The model file names no subsystems; reactions are grouped by the subsystem or pathway that their identifiers have in BiGG, VMH, KEGG or MetaCyc, so a group may be only a fragment of its pathway.

reaction | equation | compartment | EC | gene rule | PMID
rxn00816_c0: Lactose galactohydrolase | H2O + LACT ⇌ D-Glucose + Galactose | cytosol | 3.2.1.108, 3.2.1.23 | bin52_SPAdes_re-assembly_contigs.fa_assembly.RAST.CDS.1612 and bin52_SPAdes_re-assembly_contigs.fa_assembly.RAST.CDS.1612_mRNA | -
rxn08129_c0: Amylomaltase (maltohexaose) | Maltose + Maltohexaose ⇌ D-Glucose + Maltoheptaose | cytosol | 2.4.1.25 | bin52_SPAdes_re-assembly_contigs.fa_assembly.RAST.CDS.1106_mRNA and bin52_SPAdes_re-assembly_contigs.fa_assembly.RAST.CDS.1106 and bin52_SPAdes_re-assembly_contigs.fa_assembly.RAST.CDS.215 and bin52_SPAdes_re-assembly_contigs.fa_assembly.RAST.CDS.215_mRNA | -
rxn01133_c0: Acetyl-CoA:maltose O-acetyltransferase | Acetyl-CoA + Maltose → CoA + Acetyl-maltose | cytosol | 2.3.1.79 | bin52_SPAdes_re-assembly_contigs.fa_assembly.RAST.CDS.1030 and bin52_SPAdes_re-assembly_contigs.fa_assembly.RAST.CDS.1030_mRNA | -
rxn00547_c0: ATP:D-fructose 6-phosphotransferase | ATP + D-Fructose → ADP + H+ + D-fructose-6-phosphate | cytosol | 2.7.1.1, 2.7.1.4 | bin52_SPAdes_re-assembly_contigs.fa_assembly.RAST.CDS.685_mRNA and bin52_SPAdes_re-assembly_contigs.fa_assembly.RAST.CDS.685 | -
rxn08942_c0: Maltodextrin phosphorylase (maltohexaose) | Phosphate + Maltohexaose ⇌ Glucose-1-phosphate + Maltopentaose | cytosol | - | bin52_SPAdes_re-assembly_contigs.fa_assembly.RAST.CDS.1553 and bin52_SPAdes_re-assembly_contigs.fa_assembly.RAST.CDS.1553_mRNA | -
rxn08941_c0: Maltodextrin phosphorylase (maltopentaose) | Phosphate + Maltopentaose ⇌ Glucose-1-phosphate + Maltotetraose | cytosol | - | bin52_SPAdes_re-assembly_contigs.fa_assembly.RAST.CDS.1553 and bin52_SPAdes_re-assembly_contigs.fa_assembly.RAST.CDS.1553_mRNA | -

Genes: bin52_SPAdes_re-assembly_contigs.fa_assembly.RAST.CDS.1612, bin52_SPAdes_re-assembly_contigs.fa_assembly.RAST.CDS.1612_mRNA, bin52_SPAdes_re-assembly_contigs.fa_assembly.RAST.CDS.1553, bin52_SPAdes_re-assembly_contigs.fa_assembly.RAST.CDS.1553_mRNA, bin52_SPAdes_re-assembly_contigs.fa_assembly.RAST.CDS.1030, bin52_SPAdes_re-assembly_contigs.fa_assembly.RAST.CDS.1030_mRNA, bin52_SPAdes_re-assembly_contigs.fa_assembly.RAST.CDS.685_mRNA, bin52_SPAdes_re-assembly_contigs.fa_assembly.RAST.CDS.685, bin52_SPAdes_re-assembly_contigs.fa_assembly.RAST.CDS.1106_mRNA, bin52_SPAdes_re-assembly_contigs.fa_assembly.RAST.CDS.1106, bin52_SPAdes_re-assembly_contigs.fa_assembly.RAST.CDS.215, bin52_SPAdes_re-assembly_contigs.fa_assembly.RAST.CDS.215_mRNA